Lactobacillus paracasei strain TK1501 (Tjmoutinho/Lactobacillus): Lysine biosynthesis
Organism: Lacticaseibacillus paracasei
8 reactions and 6 genes.
The model file names no subsystems; reactions are grouped by the subsystem or pathway that their identifiers have in BiGG, VMH, KEGG or MetaCyc, so a group may be only a fragment of its pathway.

1. Acetyl-L,L-diaminopimelate aminotransferase (rxn03086_c), EC 2.6.1.-
   2-Oxoglutarate + N-acetyl-LL-2,6-diaminopimelate <-> L-Glutamate + L-2-Acetamido-6-oxopimelate  (cytosol)
   Genes: 1597_._127_._peg_._2105 or 1597_._127_._peg_._800

2. Acetyl-CoA:L-2,3,4,5-tetrahydrodipicolinate N2-acetyltransferase (rxn03030_c), EC 2.3.1.89
   H2O + Acetyl-CoA + tetrahydrodipicolinate <-> CoA + L-2-Acetamido-6-oxopimelate  (cytosol)
   Genes: 1597_._127_._peg_._114

3. N6-Acetyl-LL-2,6-diaminoheptanedioate amidohydrolase (rxn01972_c), EC 3.5.1.47
   H2O + N-acetyl-LL-2,6-diaminopimelate <-> Acetate + LL-2,6-Diaminopimelate  (cytosol)
   Genes: 1597_._127_._peg_._113

4. LL-2,6-Diaminoheptanedioate 2-epimerase (rxn01974_c), EC 5.1.1.7
   LL-2,6-Diaminopimelate <-> meso-2,6-Diaminopimelate  (cytosol)
   Genes: 1597_._127_._peg_._117

5. meso-2,6-diaminoheptanedioate carboxy-lyase (L-lysine-forming) (rxn00313_c), EC 4.1.1.20
   H+ + meso-2,6-Diaminopimelate <-> CO2 + L-Lysine  (cytosol)
   Genes: 1597_._127_._peg_._115

6. UDP-N-acetylmuramoyl-L-alanyl-D-glutamate:(L)-meso-2,6-diaminoheptanedioate gamma-ligase (ADP-forming) (rxn02011_c), EC 6.3.2.13
   ATP + meso-2,6-Diaminopimelate + UDP-N-acetylmuramoyl-L-alanyl-D-glutamate -> ADP + Phosphate + H+ + UDP-N-acetylmuramoyl-L-alanyl-D-gamma-glutamyl-meso-2-6-diaminopimelate  (cytosol)

7. UDP-N-acetylmuramoyl-L-alanyl-D-glutamyl-meso-2,6-diaminoheptanedioate:D-alanyl-D-alanine ligase(ADP-forming) (rxn03164_c), EC 6.3.2.10, 6.3.2.15
   ATP + Ala-Ala + UDP-N-acetylmuramoyl-L-alanyl-D-gamma-glutamyl-meso-2-6-diaminopimelate -> ADP + Phosphate + H+ + UDP-N-acetylmuramoyl-L-alanyl-D-glutamyl-6-carboxy-L-lysyl-D-alanyl- D-alanine  (cytosol)

8. rxn03012 (rxn03012_c), EC 3.5.99.-
   L-2-Amino-6-oxopimelate -> H2O + H+ + tetrahydrodipicolinate  (cytosol)